A KEGG organism pathway
Organism: Staphylococcus aureus subsp. aureus NCTC8325 (Prokaryotes > Bacteria > Bacilli > Staphylococcus)
Derived from the reference map by orthology, which does not show that the pathway is active here.

Reactions:
  (S)-3-Hydroxyhexadecanoyl-CoA <=> 3-Oxopalmitoyl-CoA. (S)-3-Hydroxyhexadecanoyl-CoA + NAD+ <=> 3-Oxopalmitoyl-CoA + NADH + H+ (R04737, EC 1.1.1.35). Catalysed by 3-hydroxyacyl-CoA dehydrogenase: SAOUHSC_00196.
  3-Oxopalmitoyl-CoA <=> Tetradecanoyl-CoA + Acetyl-CoA. Tetradecanoyl-CoA + Acetyl-CoA <=> CoA + 3-Oxopalmitoyl-CoA (R03991, EC 2.3.1.16). Catalysed by acetyl-CoA acyltransferase: SAOUHSC_00195.
  (S)-3-Hydroxytetradecanoyl-CoA <=> 3-Oxotetradecanoyl-CoA. (S)-3-Hydroxytetradecanoyl-CoA + NAD+ <=> 3-Oxotetradecanoyl-CoA + NADH (R04739, EC 1.1.1.35). Catalysed by 3-hydroxyacyl-CoA dehydrogenase: SAOUHSC_00196.
  3-Oxotetradecanoyl-CoA <=> Lauroyl-CoA + Acetyl-CoA. Lauroyl-CoA + Acetyl-CoA <=> CoA + 3-Oxotetradecanoyl-CoA (R03858, EC 2.3.1.16). Catalysed by acetyl-CoA acyltransferase: SAOUHSC_00195.
  (S)-3-Hydroxydodecanoyl-CoA <=> 3-Oxododecanoyl-CoA. (S)-3-Hydroxydodecanoyl-CoA + NAD+ <=> 3-Oxododecanoyl-CoA + NADH + H+ (R04741, EC 1.1.1.35). Catalysed by 3-hydroxyacyl-CoA dehydrogenase: SAOUHSC_00196.
  3-Oxododecanoyl-CoA <=> Decanoyl-CoA + Acetyl-CoA. Decanoyl-CoA + Acetyl-CoA <=> CoA + 3-Oxododecanoyl-CoA (R04742, EC 2.3.1.16). Catalysed by acetyl-CoA acyltransferase: SAOUHSC_00195.
  (S)-Hydroxydecanoyl-CoA <=> 3-Oxodecanoyl-CoA. (S)-Hydroxydecanoyl-CoA + NAD+ <=> 3-Oxodecanoyl-CoA + NADH + H+ (R04743, EC 1.1.1.35). Catalysed by 3-hydroxyacyl-CoA dehydrogenase: SAOUHSC_00196.
  3-Oxodecanoyl-CoA <=> Octanoyl-CoA + Acetyl-CoA. Octanoyl-CoA + Acetyl-CoA <=> CoA + 3-Oxodecanoyl-CoA (R03778, EC 2.3.1.16). Catalysed by acetyl-CoA acyltransferase: SAOUHSC_00195.
  (S)-3-Hydroxyoctanoyl-CoA <=> 3-Oxooctanoyl-CoA. (S)-3-Hydroxyoctanoyl-CoA + NAD+ <=> 3-Oxooctanoyl-CoA + NADH + H+ (R04745, EC 1.1.1.35). Catalysed by 3-hydroxyacyl-CoA dehydrogenase: SAOUHSC_00196.
  3-Oxooctanoyl-CoA <=> Hexanoyl-CoA + Acetyl-CoA. Hexanoyl-CoA + Acetyl-CoA <=> CoA + 3-Oxooctanoyl-CoA (R04747, EC 2.3.1.16). Catalysed by acetyl-CoA acyltransferase: SAOUHSC_00195.
  (S)-Hydroxyhexanoyl-CoA <=> 3-Oxohexanoyl-CoA. (S)-Hydroxyhexanoyl-CoA + NAD+ <=> 3-Oxohexanoyl-CoA + NADH + H+ (R04748, EC 1.1.1.35). Catalysed by 3-hydroxyacyl-CoA dehydrogenase: SAOUHSC_00196.
  3-Oxohexanoyl-CoA <=> Butanoyl-CoA + Acetyl-CoA. Acetyl-CoA + Butanoyl-CoA <=> CoA + 3-Oxohexanoyl-CoA (R01177, EC 2.3.1.16, 2.3.1.9). Catalysed by acetyl-CoA C-acetyltransferase: SAOUHSC_00336, SAOUHSC_00558; acetyl-CoA acyltransferase: SAOUHSC_00195.
  (S)-3-Hydroxybutanoyl-CoA <=> Acetoacetyl-CoA. (S)-3-Hydroxybutanoyl-CoA + NAD+ <=> Acetoacetyl-CoA + NADH + H+ (R01975, EC 1.1.1.35). Catalysed by 3-hydroxyacyl-CoA dehydrogenase: SAOUHSC_00196.
  Acetoacetyl-CoA <=> Acetyl-CoA. 2 Acetyl-CoA <=> CoA + Acetoacetyl-CoA (R00238, EC 2.3.1.16, 2.3.1.9). Catalysed by acetyl-CoA C-acetyltransferase: SAOUHSC_00336, SAOUHSC_00558; acetyl-CoA acyltransferase: SAOUHSC_00195.
  Hexadecanoic acid <=> Palmitoyl-CoA. ATP + Hexadecanoic acid + CoA <=> AMP + Palmitoyl-CoA + Diphosphate (R01280, EC 6.2.1.3). Catalysed by long-chain-fatty-acid---CoA ligase: SAOUHSC_00198.
  Glutaryl-CoA => Crotonoyl-CoA. Glutaryl-CoA + FAD <=> FADH2 + Crotonoyl-CoA + CO2 (R02487, EC 1.3.8.6). Catalysed by glutaryl-CoA dehydrogenase: SAOUHSC_00197.
  Primary alcohol <=> Aldehyde. Primary alcohol + NAD+ <=> Aldehyde + NADH + H+ (R00623, EC 1.1.1.1). Catalysed by acetaldehyde dehydrogenase / alcohol dehydrogenase: SAOUHSC_00113; alcohol dehydrogenase, propanol-preferring: adhA (SAOUHSC_00608).
  Aldehyde <=> Fatty acid. Aldehyde + NAD+ + H2O <=> Fatty acid + NADH + H+ (R00631, EC 1.2.1.3). Catalysed by aldehyde dehydrogenase (NAD+): SAOUHSC_00132, SAOUHSC_02363.

Compounds on the reference map, across all species:
CoA; Acetyl-CoA; Aldehyde; Butanoyl-CoA; Palmitoyl-CoA; Fatty acid; Primary alcohol; Acyl-carrier protein; Hexadecanoic acid; Acetoacetyl-CoA; Reduced rubredoxin; Oxidized rubredoxin; Glutarate; Hexadecanal; Glutaryl-CoA; Long-chain fatty acid; 1-Hexadecanol; Crotonoyl-CoA; (S)-3-Hydroxybutanoyl-CoA; Alkane; Lauroyl-CoA; Octanoyl-CoA; Tetradecanoyl-CoA; L-Palmitoylcarnitine; 2-trans-Dodecenoyl-CoA; omega-Hydroxy fatty acid; (R)-3-Hydroxybutanoyl-CoA; alpha-Hydroxy fatty acid; (S)-3-Hydroxyhexadecanoyl-CoA; 3-Oxopalmitoyl-CoA; (S)-3-Hydroxytetradecanoyl-CoA; 3-Oxotetradecanoyl-CoA; (S)-3-Hydroxydodecanoyl-CoA; 3-Oxododecanoyl-CoA; (S)-Hydroxydecanoyl-CoA; 3-Oxodecanoyl-CoA; (S)-3-Hydroxyoctanoyl-CoA; 3-Oxooctanoyl-CoA; (S)-Hydroxyhexanoyl-CoA; 3-Oxohexanoyl-CoA; Hexanoyl-CoA; trans-Hex-2-enoyl-CoA; trans-Hexadec-2-enoyl-CoA; trans-Tetradec-2-enoyl-CoA; Decanoyl-CoA; trans-Dec-2-enoyl-CoA; trans-Oct-2-enoyl-CoA; trans,cis-Lauro-2,6-dienoyl-CoA; cis,cis-3,6-Dodecadienoyl-CoA; Long-chain acyl-[acyl-carrier protein]

Name of this pathway: Fatty acid degradation - Staphylococcus aureus subsp. aureus NCTC8325
KEGG pathway sao00071
Class: Metabolism > Lipid metabolism

Modules complete in this genome:
  beta-Oxidation, acyl-CoA synthesis (M00086)

Related pathways:
  Citrate cycle (TCA cycle); Fatty acid biosynthesis; Glycerolipid metabolism; Glyoxylate and dicarboxylate metabolism; Butanoate metabolism
